Streptomycin biosynthesis in Kingella kingae
Subsystem of 504.11 (emmamglass/PATHGENN), a genome-scale metabolic model of Kingella kingae. It holds 7 reactions and 11 genes.
The model file names no subsystems; reactions are grouped by the subsystem or pathway that their identifiers have in BiGG, VMH, KEGG or MetaCyc, so a group may be only a fragment of its pathway.
Identifiers like upi:EJG51_007175 are KEGG genes, often of other species, which seem to stand in for this genome's matching genes.

reaction | equation | compartment | EC | gene rule | PMID
Hexokinase | D-Glucose + ATP <-> D-glucose-6-phosphate + ADP + H+ | cytosol | 2.7.1.1, 2.7.1.2 | upi:EJG51_007175 or kki:KKKWG1_0875 | -
ATP:streptomycin 6-phosphotransferase | Streptomycin + ATP <-> Streptomycin 6-phosphate + ADP + H+ | cytosol | 2.7.1.72 | esl:O3K_00460 | -
Myo-Inositol-1(Or 4)-Monophosphatase | Inositol 3-phosphate + H2O -> Phosphate + L-Inositol | cytosol | 3.1.3.25 | kki:KKKWG1_0142 or kki:KKKWG1_1193 | -
Dttp:Alpha-D-Glucose-1-Phosphate Thymidylyltransferase | Glucose-1-phosphate + TTP <-> PPi + dTDPglucose | cytosol | 2.7.7.24 | kki:KKKWG1_1236 | -
Dtdp-Glucose 4,6-Dehydratase | dTDPglucose -> dTDP-4-oxo-6-deoxy-D-glucose + H2O | cytosol | 4.2.1.46 | aii:E4K63_02220 or kki:KKKWG1_1131 | -
dTDP-4-dehydro-6-deoxy-D-glucose 3,5-epimerase | dTDP-4-oxo-6-deoxy-D-glucose <-> dTDP-4-oxo-L-rhamnose | cytosol | 5.1.3.13 | kki:KKKWG1_1237 | -
Dtdp-4-Dehydrorhamnose Reductase | NADPH + H+ + dTDP-4-oxo-L-rhamnose <-> dTDP-rhamnose + NADP | cytosol | 1.1.1.133 | kki:KKKWG1_0890 or kki:KKKWG1_1235 | -